pyrimidine deoxyribonucleotides de novo biosynthesis IV in Eubacterium ventriosum ATCC 27560
Subsystem of Generated by homology with MetaCyc database (JunGeng/Microbiota-D3), a genome-scale metabolic model of Eubacterium ventriosum ATCC 27560. It holds 3 reactions and 2 genes.

- ATP + dTDP → ADP + dTTP in the system. dTDP kinase (EC 2.7.4.6), encoded by WP_005362194.1. Rhea 27683; KEGG R02093.
- ATP + dCDP → ADP + dCTP in the system. dCDP kinase (EC 2.7.4.6), encoded by WP_005362194.1. Rhea 27679; KEGG R02326.
- dUMP + (-)CH2H4folate → DIHYDROFOLATE-GLU-N + dTMP in the system. dTMP synthase;thymidylate synthase;5,10-methylenetetrahydrofolate:dUMP C-methyltransferase (EC 2.1.1.45), encoded by thyA [WP_005364040.1]. Rhea 12105; KEGG R02101.

Genes: WP_005362194.1, thyA